Glycine, serine and threonine metabolism in Aeromonas veronii (metagenomic species pangenome msp_0368c)
Subsystem of Gut microbiome atlas model msp_0368c, a genome-scale metabolic model of Aeromonas veronii (metagenomic species pangenome msp_0368c). It holds 24 reactions.
The model file names no subsystems; reactions are grouped by the subsystem or pathway that their identifiers have in BiGG, VMH, KEGG or MetaCyc, so a group may be only a fragment of its pathway.

1. D-serine ammonia-lyase, EC 4.3.1.18
   D-Serine → NH3 + Pyruvate  (cytosol)

2. Succinyl-CoA:glycine C-succinyl-transferase(decarboxylating), EC 2.3.1.29, 2.3.1.37
   CoA + L-2-Amino-acetoacetate → Acetyl-CoA + Glycine  (cytosol)

3. L-Threonine acetaldehyde-lyase, EC 4.1.2.5
   Glycine + Acetaldehyde → L-Threonine  (cytosol)

4. L-threonine ammonia-lyase, EC 4.3.1.19
   L-Threonine → NH3 + 2-Oxobutyrate  (cytosol)

5. 5,10-Methylenetetrahydrofolate:glycine hydroxymethyltransferase, EC 2.1.2.1
   H2O + Glycine + 5-10-Methylenetetrahydrofolate ⇌ L-Serine + Tetrahydrofolate  (cytosol)

6. L-serine ammonia-lyase, EC 4.2.1.13, 4.3.1.15, 4.3.1.17, 4.3.1.19
   L-Serine → NH3 + Pyruvate  (cytosol)

7. L-Serine hydro-lyase (adding indoleglycerol-phosphate), EC 4.2.1.20
   L-Serine + Indoleglycerol phosphate → H2O + L-Tryptophan + Glyceraldehyde3-phosphate  (cytosol)

8. CDPdiacylglycerol:L-serine 3-O-phosphatidyltransferase, EC 2.7.8.8
   L-Serine + CDP-diacylglycerol → CMP + H+ + ps_BS  (cytosol)

9. S-aminomethyldihydrolipoylprotein:(6S)-tetrahydrofolate, EC 2.1.2.10
   Tetrahydrofolate + S-Aminomethyldihydrolipoylprotein ⇌ NH3 + 5-10-Methylenetetrahydrofolate + Dihydrolipolprotein  (cytosol)

10. dihydrolipoylprotein:NAD+ oxidoreductase, EC 1.8.1.4
   NAD + Dihydrolipolprotein ⇌ NADH + H+ + Lipoylprotein  (cytosol)

11. glycine:lipoylprotein oxidoreductase (decarboxylating and, EC 1.4.4.2
   Glycine + H+ + Lipoylprotein → CO2 + S-Aminomethyldihydrolipoylprotein  (cytosol)

12. ATP:L-aspartate 4-phosphotransferase, EC 2.7.2.4
   ATP + L-Aspartate + H+ ⇌ ADP + 4-Phospho-L-aspartate  (cytosol)

13. L-Aspartate-4-semialdehyde:NADP+ oxidoreductase (phosphorylating), EC 1.2.1.11
   NADP + Phosphate + L-Aspartate4-semialdehyde ⇌ NADPH + 4-Phospho-L-aspartate  (cytosol)

14. L-O-Phosphoserine phosphohydrolase, EC 3.1.3.3
   H2O + phosphoserine → Phosphate + L-Serine + H+  (cytosol)

15. D-Glycerate:NADP+ 2-oxidoreductase, EC 1.1.1.26, 1.1.1.29, 1.1.1.81
   NADH + H+ + Hydroxypyruvate → NAD + Glycerate  (cytosol)

16. D-Glycerate:NADP+ 2-oxidoreductase, EC 1.1.1.79, 1.1.1.81
   NADPH + H+ + Hydroxypyruvate → NADP + Glycerate  (cytosol)

17. L-Threonine:NAD+ oxidoreductase, EC 1.1.1.103
   NADH + H+ + L-2-Amino-acetoacetate → NAD + L-Threonine  (cytosol)

18. O-Phospho-L-homoserine phospho-lyase (adding water), EC 4.2.3.1, 4.2.99.2
   H2O + O-Phospho-L-homoserine → Phosphate + H+ + L-Threonine  (cytosol)

19. L-Homoserine:NAD+ oxidoreductase, EC 1.1.1.3
   NADH + H+ + L-Aspartate4-semialdehyde → NAD + L-Homoserine  (cytosol)

20. L-Homoserine:NADP+ oxidoreductase, EC 1.1.1.3
   NADPH + H+ + L-Aspartate4-semialdehyde → NADP + L-Homoserine  (cytosol)

21. 3-Phosphoserine:2-oxoglutarate aminotransferase, EC 2.6.1.52
   2-Oxoglutarate + phosphoserine ⇌ L-Glutamate + 3-Phosphonooxypyruvate  (cytosol)

22. 3-Phospho-D-glycerate:NAD+ 2-oxidoreductase, EC 1.1.1.95
   NADH + H+ + 3-Phosphonooxypyruvate → NAD + 3-Phosphoglycerate  (cytosol)

23. L-Allothreonine acetaldehyde-lyase, EC 4.1.2.5
   L-Allothreonine → Glycine + Acetaldehyde  (cytosol)

24. L-2,4-diaminobutanoate carboxy-lyase, EC 4.1.1.86
   H+ + L-2,4-Diaminobutyrate → CO2 + 1,3-Propanediamine  (cytosol)